Cardiolipin Biosynthesis CL(16:1(9Z)/20:3(11Z,14Z,17Z)/22:6(4Z,7Z,10Z,13Z,16Z,19Z)/20:2(11Z,14Z)) (SMP0210966)

Organism: Homo sapiens
Category: Metabolite Pathway / Metabolic

Summary:
Cardiolipin (CL) is an important component of the inner mitochondrial membrane where it constitutes about 20% of the total lipid composition. It is essential for the optimal function of numerous enzymes that are involved in mitochondrial energy metabolism (Wikipedia). Cardiolipin biosynthesis occurs mainly in the mitochondria, but there also exists an alternative synthesis route for CDP-diacylglycerol that takes place in the endoplasmic reticulum. This second route may supplement this pathway. All membrane-localized enzymes are coloured dark green in the image. First, dihydroxyacetone phosphate (or glycerone phosphate) from glycolysis is used by the cytosolic enzyme glycerol-3-phosphate dehydrogenase [NAD(+)] to synthesize sn-glycerol 3-phosphate. Second, the mitochondrial outer membrane enzyme glycerol-3-phosphate acyltransferase esterifies an acyl-group to the sn-1 position of sn-glycerol 3-phosphate to form 1-acyl-sn-glycerol 3-phosphate (lysophosphatidic acid or LPA). Third, the enzyme 1-acyl-sn-glycerol-3-phosphate acyltransferase converts LPA into phosphatidic acid (PA or 1,2-diacyl-sn-glycerol 3-phosphate) by esterifying an acyl-group to the sn-2 position of the glycerol backbone. PA is then transferred to the inner mitochondrial membrane to continue cardiolipin synthesis. Fourth, magnesium-dependent phosphatidate cytidylyltransferase catalyzes the conversion of PA into CDP-diacylglycerol. Fifth, CDP-diacylglycerol--glycerol-3-phosphate 3-phosphatidyltransferase synthesizes phosphatidylglycerophosphate (PGP). Sixth, phosphatidylglycerophosphatase and protein-tyrosine phosphatase dephosphorylates PGP to form phosphatidylglycerol (PG). Last, cardiolipin synthase catalyzes the synthesis of cardiolipin by transferring a phosphatidyl group from a second CDP-diacylglycerol to PG. It requires a divalent metal cation cofactor.

Proteins:
Glycerol-3-phosphate dehydrogenase [NAD(+)], cytoplasmic (GPD1, P21695); 1-Acyl-sn-glycerol-3-phosphate acyltransferase epsilon (AGPAT5, Q9NUQ2); Phosphatidate cytidylyltransferase 2 (CDS2, O95674); CDP-diacylglycerol--glycerol-3-phosphate 3-phosphatidyltransferase, mitochondrial (PGS1, Q32NB8); Phosphatidylglycerophosphatase and protein-tyrosine phosphatase 1 (PTPMT1, Q8WUK0); Cardiolipin synthase (CRLS1, Q9UJA2); Glycerol-3-phosphate acyltransferase

Genes in the diagram:
GPAM

Metabolites:
CDP-DG(22:6(4Z,7Z,10Z,13Z,16Z,19Z)/20:2(11Z,14Z)); Coenzyme A; Cytidine monophosphate; Cytidine triphosphate; Dihydroxyacetone phosphate; Eicosatrienoyl-CoA; Glycerol 3-phosphate; Hydrogen Ion; LysoPA(16:1(9Z)/0:0); NAD; NADH; PG(16:0/16:0); Phosphate; Pyrophosphate; Water

Reactions among these elements:
1. Dihydroxyacetone phosphate + NADH => Glycerol 3-phosphate + NAD; catalysed by Glycerol-3-phosphate dehydrogenase [NAD(+)], cytoplasmic (GPD1)

References:
PMID 16678169, PMID 21173190, PMID 22409430, PMID 16460752, PMID 24549054, PMID 7772607, PMID 14702039, PMID 17974005